One subsystem of The Consensus Genome-Scale Metabolic Model of Yeast (hongzhonglu/digital_cell_course), a genome-scale metabolic model of Saccharomyces cerevisiae S288C: 9 reactions and 7 genes.

- H+ + indol-3-ylacetaldehyde + NADH → NAD + tryptophol in the cytoplasm. aldehyde dehydrogenase (tryptophol, NAD) (EC 1.1.1.-, 1.1.1.1, 1.1.1.284), encoded by ADH5 or SFA1 or ADH1. PMID 12702265.
- H+ + indol-3-ylacetaldehyde + NADH → NAD + tryptophol in the mitochondrion. aldehyde dehydrogenase (tryptophol, NAD) (EC 1.1.1.1), encoded by ADH4 or ADH3. PMID 12499363.
- 3-(4-hydroxyphenyl)pyruvate + L-glutamate ⇌ 2-oxoglutarate + L-tyrosine in the cytoplasm. tyrosine transaminase (EC 2.6.1.39, 2.6.1.57), encoded by ARO8. PMID 9491082, 9491083.
- 3-(4-hydroxyphenyl)pyruvate + L-glutamate → 2-oxoglutarate + L-tyrosine in the peroxisome. tyrosine transaminase (EC 2.6.1.1), encoded by AAT2.
- H2O + O(4)-phospho-L-tyrosine → L-tyrosine + phosphate in the cytoplasm. acid phosphatase / phosphotransferase, no gene assigned. added after the Biolog update (PR #149); rhea:30863;O(4)-phospho-L-tyrosine_P Source
- 3-(4-hydroxyphenyl)pyruvate + oxygen → carbon dioxide + homogentisate in the cytoplasm. 4-Hydroxyphenylpyruvate:oxygen oxidoreductase (hydroxylating,decarboxylating) (EC 1.13.11.27), no gene assigned. added after the Biolog update (PR #149); rhea:16189;L-tyrosine_N Source
- oxygen + homogentisate → H+ + 4-maleylacetoacetate in the cytoplasm. Homogentisate:oxygen 1,2-oxidoreductase (decyclizing) (EC 1.13.11.5), no gene assigned. added after the Biolog update (PR #149); rhea:15449;L-tyrosine_N Source
- 4-maleylacetoacetate → 4-fumarylacetoacetate in the cytoplasm. 4-Maleylacetoacetate cis-trans-isomerase (EC 5.2.1.2), no gene assigned. added after the Biolog update (PR #149); rhea:14817;L-tyrosine_N Source
- H2O + 4-fumarylacetoacetate → fumarate + H+ + acetoacetate in the cytoplasm. 4-fumarylacetoacetate fumarylhydrolase (EC 3.7.1.2), no gene assigned. added after the Biolog update (PR #149); rhea:10244;L-tyrosine_N Source

Genes: ADH5, SFA1, ADH1, ADH4, ADH3, ARO8, AAT2

Subsystem: Tyrosine metabolism